A KEGG organism pathway
Organism: Calothrix sp. PCC 6303 (Prokaryotes > Bacteria > Cyanobacteriota > Calothrix)
Derived from the reference map by orthology, which does not show that the pathway is active here.

Reactions:
- Urea => CO2. Urea + H2O <=> CO2 + 2 Ammonia (R00131, EC 3.5.1.5). Catalysed by urease subunit alpha: Cal6303_3790; urease subunit beta: Cal6303_5316; urease subunit gamma: Cal6303_5315.
- Urea => HCO3-. Urea + 2 H2O <=> HCO3- + 2 Ammonia (R13420, EC 3.5.1.5). Catalysed by urease subunit alpha: Cal6303_3790; urease subunit beta: Cal6303_5316; urease subunit gamma: Cal6303_5315.
- 1-Carboxybiuret => Urea-1,3-dicarboxylate. 1-Carboxybiuret + H2O <=> Urea-1,3-dicarboxylate + Ammonia (R12333, EC 3.5.1.131). Catalysed by 1-carboxybiuret hydrolase: Cal6303_1204.

Name of this pathway: Atrazine degradation - Calothrix sp. PCC 6303
KEGG pathway calt00791
Class: Metabolism > Xenobiotics biodegradation and metabolism
